Cardiolipin Biosynthesis CL(18:1(11Z)/20:4(5Z,8Z,11Z,14Z)/22:5(4Z,7Z,10Z,13Z,16Z)/22:5(7Z,10Z,13Z,16Z,19Z)) (SMP0078945, PW079961)

Organism: Bos taurus
Category: Metabolic

Description
Cardiolipin (CL) is an important component of the inner mitochondrial membrane where it constitutes about 20% of the total lipid composition. It is essential for the optimal function of numerous enzymes that are involved in mitochondrial energy metabolism. (Wikipedia) Cardiolipin biosynthesis occurs mainly in the mitochondria, but there also exists an alternative synthesis route for CDP-diacylglycerol that takes place in the endoplasmic reticulum. This second route may supplement this pathway. All membrane-localized enzymes are coloured dark green in the image. First, dihydroxyacetone phosphate (or glycerone phosphate) from glycolysis is used by the cytosolic enzyme glycerol-3-phosphate dehydrogenase [NAD(+)] to synthesize sn-glycerol 3-phosphate. Second, the mitochondrial outer membrane enzyme glycerol-3-phosphate acyltransferase esterifies an acyl-group to the sn-1 position of sn-glycerol 3-phosphate to form 1-acyl-sn-glycerol 3-phosphate (lysophosphatidic acid or LPA). Third, the enzyme 1-acyl-sn-glycerol-3-phosphate acyltransferase converts LPA into phosphatidic acid (PA or 1,2-diacyl-sn-glycerol 3-phosphate) by esterifying an acyl-group to the sn-2 position of the glycerol backbone. PA is then transferred to the inner mitochondrial membrane to continue cardiolipin synthesis. Fourth, magnesium-dependent phosphatidate cytidylyltransferase catalyzes the conversion of PA into CDP-diacylglycerol. Fifth, CDP-diacylglycerol--glycerol-3-phosphate 3-phosphatidyltransferase synthesizes phosphatidylglycerophosphate (PGP). Sixth, phosphatidylglycerophosphatase and protein-tyrosine phosphatase dephosphorylates PGP to form phosphatidylglycerol (PG). Last, cardiolipin synthase catalyzes the synthesis of cardiolipin by transferring a phosphatidyl group from a second CDP-diacylglycerol to PG. It requires a divalent metal cation cofactor.

Steps
1. NADH + Dihydroxyacetone phosphate + Hydrogen Ion => NAD + Glycerol 3-phosphate; catalyst: Glycerol-3-phosphate dehydrogenase [NAD(+)], cytoplasmic (GPD1)
2. Glycerol 3-phosphate + cis-Vaccenoyl-CoA => Coenzyme A + LPA(18:1(11Z)/0:0); catalyst: Dihydroxyacetone phosphate acyltransferase (GNPAT)
3. Arachidonyl-CoA + LPA(18:1(11Z)/0:0) => Coenzyme A + PA(18:1(11Z)/20:4(5Z,8Z,11Z,14Z)); catalyst: 1-acyl-sn-glycerol-3-phosphate acyltransferase delta (AGPAT4)
4. Transport: PA(18:1(11Z)/20:4(5Z,8Z,11Z,14Z)) [Mitochondrial Outer Membrane] => PA(18:1(11Z)/20:4(5Z,8Z,11Z,14Z)) [Mitochondrial Inner Membrane]
5. Cytidine triphosphate + PA(18:1(11Z)/20:4(5Z,8Z,11Z,14Z)) => CDP-DG(18:1(11Z)/20:4(5Z,8Z,11Z,14Z)) + Pyrophosphate; catalyst: Phosphatidate cytidylyltransferase 2 (CDS2); EC 2.7.7.41
6. CDP-DG(18:1(11Z)/20:4(5Z,8Z,11Z,14Z)) + Glycerol 3-phosphate => Cytidine monophosphate + PGP(18:1(11Z)/20:4(5Z,8Z,11Z,14Z)); catalyst: CDP-diacylglycerol--glycerol-3-phosphate 3-phosphatidyltransferase, mitochondrial (PGS1); EC 2.7.8.5
7. Water + PGP(18:1(11Z)/20:4(5Z,8Z,11Z,14Z)) => PG(18:1(11Z)/20:4(5Z,8Z,11Z,14Z)) + Phosphate; catalyst: Protein tyrosine phosphatase, mitochondrial 1 (PTPMT1)
8. PG(18:1(11Z)/20:4(5Z,8Z,11Z,14Z)) + CDP-DG(22:5(4Z,7Z,10Z,13Z,16Z)/22:5(7Z,10Z,13Z,16Z,19Z)) => Cytidine monophosphate + CL(18:1(11Z)/20:4(5Z,8Z,11Z,14Z)/22:5(4Z,7Z,10Z,13Z,16Z)/22:5(7Z,10Z,13Z,16Z,19Z)); catalyst: CRLS1 protein (CRLS1)

Linked pathways
Glycolysis via Dihydroxyacetone phosphate

Proteins
Glycerol-3-phosphate dehydrogenase [NAD(+)], cytoplasmic (GPD1, Q5EA88); Phosphatidate cytidylyltransferase 2 (CDS2, A0JNC1); Dihydroxyacetone phosphate acyltransferase (GNPAT, A4IF87); CDP-diacylglycerol--glycerol-3-phosphate 3-phosphatidyltransferase, mitochondrial (PGS1, Q2KJ28); CRLS1 protein (CRLS1, A5PJS7); Protein tyrosine phosphatase, mitochondrial 1 (PTPMT1, Q2NKZ7); 1-acyl-sn-glycerol-3-phosphate acyltransferase delta (AGPAT4, Q5E9R2)

Metabolites
Arachidonyl-CoA; CDP-DG(18:1(11Z)/20:4(5Z,8Z,11Z,14Z)); CDP-DG(22:5(4Z,7Z,10Z,13Z,16Z)/22:5(7Z,10Z,13Z,16Z,19Z)); CL(18:1(11Z)/20:4(5Z,8Z,11Z,14Z)/22:5(4Z,7Z,10Z,13Z,16Z)/22:5(7Z,10Z,13Z,16Z,19Z)); Coenzyme A; Cytidine monophosphate; Cytidine triphosphate; Dihydroxyacetone phosphate; Glycerol 3-phosphate; Hydrogen Ion; LPA(18:1(11Z)/0:0); NAD; NADH; PA(18:1(11Z)/20:4(5Z,8Z,11Z,14Z)); PG(18:1(11Z)/20:4(5Z,8Z,11Z,14Z)); PGP(18:1(11Z)/20:4(5Z,8Z,11Z,14Z)); Phosphate; Pyrophosphate; Water; cis-Vaccenoyl-CoA